One subsystem of bin19.mdl (vicru93/Community-scale-metabolic-modelling-in-AD), a genome-scale metabolic model of an organism or community that the file does not name: 3 reactions and 8 genes.
The model file names no subsystems; reactions are grouped by the subsystem or pathway that their identifiers have in BiGG, VMH, KEGG or MetaCyc, so a group may be only a fragment of its pathway.

reaction | equation | compartment | EC | gene rule | PMID
UDP-N-acetylmuramate:L-alanine ligase (ADP-forming) | ATP + L-Alanine + UDP-MurNAc -> ADP + Phosphate + H+ + UDP-N-acetylmuramoyl-L-alanine | cytosol | 6.3.2.8 | bin19.fa_assembly.RAST.CDS.1056_mRNA and bin19.fa_assembly.RAST.CDS.1056 | -
UDP-N-acetylmuramoyl-L-alanine:D-glutamate ligase(ADP-forming) | ATP + D-Glutamate + UDP-N-acetylmuramoyl-L-alanine -> ADP + Phosphate + H+ + UDP-N-acetylmuramoyl-L-alanyl-D-glutamate | cytosol | 6.3.2.9 | bin19.fa_assembly.RAST.CDS.1053 and bin19.fa_assembly.RAST.CDS.1053_mRNA | -
glutamate racemase | L-Glutamate <-> D-Glutamate | cytosol | 5.1.1.3 | bin19.fa_assembly.RAST.CDS.1027 and bin19.fa_assembly.RAST.CDS.1027_mRNA and bin19.fa_assembly.RAST.CDS.783 and bin19.fa_assembly.RAST.CDS.783_mRNA | -

Subsystem: D-Glutamine and D-glutamate metabolism